Fatty acid synthesis in Klebsiella oxytoca E718
Subsystem of AGORA2 Klebsiella oxytoca E718, a genome-scale metabolic model of Klebsiella oxytoca E718, version 2.01. It holds 119 reactions and 20 genes.
Reactions are grouped by the subsystem they have in other AGORA2 strains.

reaction | equation | compartment | EC | gene rule | PMID
3OAS2M3: 2-methylpropionyl-ACPmalonyl-[acyl-carrier-protein] C-acyltransferase (decarboxylating) | 2-methylpropionyl-ACP,isobutyryl-ACP + proton + Malonyl-[acyl-carrier protein] -> 4-methyl-3-oxo-pentanoyl-ACP + acyl carrier protein + Carbon dioxide | cytoplasm | 2.3.1.41 | (A225_RS11380 or A225_RS22675) and A225_RS11360 | -
3OAR4M5: 4-methyl-3-oxo-pentanoyl-ACPNADP+ oxidoreductase | 4-methyl-3-oxo-pentanoyl-ACP + proton + Nicotinamide adenine dinucleotide phosphate - reduced <-> 4-methyl-3-hydroxy-pentanoyl-ACP + Nicotinamide adenine dinucleotide phosphate | cytoplasm | 1.1.1.100 | A225_RS07775 or A225_RS15075 or A225_RS09005 or A225_RS23805 or A225_RS22660 or A225_RS15805 or A225_RS07390 or A225_RS10500 or A225_RS13520 or A225_RS16315 or A225_RS11370 | -
AACPS7: acyl-[acyl-carrier-protein] synthetase  (n-C12:0) | acyl carrier protein + ATP + laurate -> AMP + Dodecanoyl-ACP (n-C12:0ACP) + Diphosphate | cytoplasm | 6.2.1.20 | - | -
3OAS140: 3-oxoacyl-[acyl-carrier-protein] synthase (n-C14:0) | Dodecanoyl-ACP (n-C12:0ACP) + proton + Malonyl-[acyl-carrier protein] -> 3-Oxotetradecanoyl-[acyl-carrier protein] + acyl carrier protein + Carbon dioxide | cytoplasm | 2.3.1.41 | ((A225_RS22675 or A225_RS11380) and A225_RS11360) or A225_RS20715 | -
3OAR140: 3-oxoacyl-[acyl-carrier-protein] reductase (n-C14:0) | 3-Oxotetradecanoyl-[acyl-carrier protein] + proton + Nicotinamide adenine dinucleotide phosphate - reduced <-> (R)-3-Hydroxytetradecanoyl-[acyl-carrier protein] + Nicotinamide adenine dinucleotide phosphate | cytoplasm | 1.1.1.100 | A225_RS15075 or A225_RS07775 or A225_RS09005 or A225_RS23805 or A225_RS22660 or A225_RS15805 or A225_RS07390 or A225_RS10500 or A225_RS13520 or A225_RS16315 or A225_RS11370 | -
3OAS3M4: 3-methylbutanoyl-ACPmalonyl-[acyl-carrier-protein] C-acyltransferase (decarboxylating) | 3-methylbutanoyl-ACP,isovaleryl-ACP + proton + Malonyl-[acyl-carrier protein] -> 5-methyl-3-oxo-hexanoyl-ACP + acyl carrier protein + Carbon dioxide | cytoplasm | 2.3.1.41 | (A225_RS11380 or A225_RS22675) and A225_RS11360 | -
3OAR5M6: 5-methyl-3-oxo-hexanoyl-ACPNADP+ oxidoreductase | 5-methyl-3-oxo-hexanoyl-ACP + proton + Nicotinamide adenine dinucleotide phosphate - reduced <-> 5-methyl-3-hydroxy-hexanoyl-ACP + Nicotinamide adenine dinucleotide phosphate | cytoplasm | 1.1.1.100 | A225_RS16315 or A225_RS13520 or A225_RS10500 or A225_RS11370 or A225_RS15805 or A225_RS22660 or A225_RS23805 or A225_RS09005 or A225_RS07775 or A225_RS15075 or A225_RS07390 | -
3HAD5M6: 5-methyl-3-hydroxy-hexanoyl-ACP hydro-lyase | 5-methyl-3-hydroxy-hexanoyl-ACP -> 5-methyl-trans-hex-2-enoyl-ACP + Water | cytoplasm | 4.2.1.59 | - | -
EAR5M6x: 5-methyl-trans-hex-2-enoyl-ACPNAD+ oxidoreductase (A-specific) | 5-methyl-trans-hex-2-enoyl-ACP + proton + Nicotinamide adenine dinucleotide - reduced -> 5-methyl-hexanoyl-ACP + Nicotinamide adenine dinucleotide | cytoplasm | 1.3.1.9 | A225_RS12640 | -
3OAS5M6: 5-methyl-hexanoyl-ACPmalonyl-[acyl-carrier-protein] C-acyltransferase (decarboxylating) | 5-methyl-hexanoyl-ACP + proton + Malonyl-[acyl-carrier protein] -> 7-methyl-3-oxo-octanoyl-ACP + acyl carrier protein + Carbon dioxide | cytoplasm | 2.3.1.41 | (A225_RS11380 or A225_RS22675) and A225_RS11360 | -
3OAR7M8: 7-methyl-3-oxo-octanoyl-ACPNADP+ oxidoreductase | 7-methyl-3-oxo-octanoyl-ACP + proton + Nicotinamide adenine dinucleotide phosphate - reduced <-> 7-methyl-3-hydroxy-octanoyl-ACP + Nicotinamide adenine dinucleotide phosphate | cytoplasm | 1.1.1.100 | A225_RS07390 or A225_RS23805 or A225_RS22660 or A225_RS09005 or A225_RS07775 or A225_RS15075 or A225_RS15805 or A225_RS11370 or A225_RS10500 or A225_RS16315 or A225_RS13520 | -
3HAD7M8: 7-methyl-3-hydroxy-octanoyl-ACP hydro-lyase | 7-methyl-3-hydroxy-octanoyl-ACP -> 7-methyl-trans-oct-2-enoyl-ACP + Water | cytoplasm | 4.2.1.59 | - | -
EAR7M8x: 7-methyl-trans-oct-2-enoyl-ACPNAD+ oxidoreductase (A-specific) | 7-methyl-trans-oct-2-enoyl-ACP + proton + Nicotinamide adenine dinucleotide - reduced -> 7-methyl-octanoyl-ACP + Nicotinamide adenine dinucleotide | cytoplasm | 1.3.1.9 | A225_RS12640 | -
3OAS7M8: 7-methyl-octanoyl-ACPmalonyl-[acyl-carrier-protein] C-acyltransferase (decarboxylating) | 7-methyl-octanoyl-ACP + proton + Malonyl-[acyl-carrier protein] -> 9-methyl-3-oxo-decanoyl-ACP + acyl carrier protein + Carbon dioxide | cytoplasm | 2.3.1.41 | A225_RS11360 and (A225_RS22675 or A225_RS11380) | -
3OAR9M10: 9-methyl-3-oxo-decanoyl-ACPNADP+ oxidoreductase | 9-methyl-3-oxo-decanoyl-ACP + proton + Nicotinamide adenine dinucleotide phosphate - reduced <-> 9-methyl-3-hydroxy-decanoyl-ACP + Nicotinamide adenine dinucleotide phosphate | cytoplasm | 1.1.1.100 | A225_RS16315 or A225_RS13520 or A225_RS10500 or A225_RS11370 or A225_RS15805 or A225_RS23805 or A225_RS22660 or A225_RS09005 or A225_RS15075 or A225_RS07775 or A225_RS07390 | -
3HAD9M10: 9-methyl-3-hydroxy-decanoyl-ACP hydro-lyase | 9-methyl-3-hydroxy-decanoyl-ACP -> 9-methyl-trans-dec-2-enoyl-ACP + Water | cytoplasm | 4.2.1.59 | - | -
EAR9M10x: 9-methyl-trans-dec-2-enoyl-ACPNAD+ oxidoreductase (A-specific) | 9-methyl-trans-dec-2-enoyl-ACP + proton + Nicotinamide adenine dinucleotide - reduced -> 9-methyl-decanoyl-ACP + Nicotinamide adenine dinucleotide | cytoplasm | 1.3.1.9 | A225_RS12640 | -
3OAS9M10: 9-methyl-decanoyl-ACPmalonyl-[acyl-carrier-protein] C-acyltransferase (decarboxylating) | 9-methyl-decanoyl-ACP + proton + Malonyl-[acyl-carrier protein] -> 11-methyl-3-oxo-dodecanoyl-ACP + acyl carrier protein + Carbon dioxide | cytoplasm | 2.3.1.41 | (A225_RS11380 or A225_RS22675) and A225_RS11360 | -
3OAR11M12: 11-methyl-3-oxo-dodecanoyl-ACPNADP+ oxidoreductase | 11-methyl-3-oxo-dodecanoyl-ACP + proton + Nicotinamide adenine dinucleotide phosphate - reduced <-> 11-methyl-3-hydroxy-dodecanoyl-ACP + Nicotinamide adenine dinucleotide phosphate | cytoplasm | 1.1.1.100 | A225_RS11370 or A225_RS10500 or A225_RS13520 or A225_RS16315 or A225_RS07390 or A225_RS15075 or A225_RS07775 or A225_RS22660 or A225_RS23805 or A225_RS09005 or A225_RS15805 | -
3HAD11M12: 11-methyl-3-hydroxy-dodecanoyl-ACP hydro-lyase | 11-methyl-3-hydroxy-dodecanoyl-ACP -> 11-methyl-trans-dodec-2-enoyl-ACP + Water | cytoplasm | 4.2.1.59 | - | -
EAR11M12x: 11-methyl-trans-dodec-2-enoyl-ACPNAD+ oxidoreductase (A-specific) | 11-methyl-trans-dodec-2-enoyl-ACP + proton + Nicotinamide adenine dinucleotide - reduced -> 11-methyl-dodecanoyl-ACP + Nicotinamide adenine dinucleotide | cytoplasm | 1.3.1.9 | A225_RS12640 | -
3OAS11M12: 11-methyl-dodecanoyl-ACPmalonyl-[acyl-carrier-protein] C-acyltransferase (decarboxylating) | 11-methyl-dodecanoyl-ACP + proton + Malonyl-[acyl-carrier protein] -> 13-methyl-3-oxo-tetra-decanoyl-ACP + acyl carrier protein + Carbon dioxide | cytoplasm | 2.3.1.41 | (A225_RS11380 or A225_RS22675) and A225_RS11360 | -
3OAR13M14: 13-methyl-3-oxo-tetra-decanoyl-ACPNADP+ oxidoreductase | 13-methyl-3-oxo-tetra-decanoyl-ACP + proton + Nicotinamide adenine dinucleotide phosphate - reduced <-> 13-methyl-3-hydroxy-tetra-decanoyl-ACP + Nicotinamide adenine dinucleotide phosphate | cytoplasm | 1.1.1.100 | A225_RS13520 or A225_RS16315 or A225_RS10500 or A225_RS11370 or A225_RS15805 or A225_RS15075 or A225_RS07775 or A225_RS09005 or A225_RS23805 or A225_RS22660 or A225_RS07390 | -
3HAD13M14: 13-methyl-3-hydroxy-tetra-decanoyl-ACP hydro-lyase | 13-methyl-3-hydroxy-tetra-decanoyl-ACP -> 13-methyl-trans-tetra-dec-2-enoyl-ACP + Water | cytoplasm | 4.2.1.59 | - | -
EAR13M14x: 13-methyl-trans-tetra-dec-2-enoyl-ACPNAD+ oxidoreductase (A-specific) | 13-methyl-trans-tetra-dec-2-enoyl-ACP + proton + Nicotinamide adenine dinucleotide - reduced -> 13-methyl-tetra-decanoyl-ACP + Nicotinamide adenine dinucleotide | cytoplasm | 1.3.1.9 | A225_RS12640 | -
3OAS13M14: 13-methyl-tetra-decanoyl-ACPmalonyl-[acyl-carrier-protein] C-acyltransferase (decarboxylating) | 13-methyl-tetra-decanoyl-ACP + proton + Malonyl-[acyl-carrier protein] -> 15-methyl-3-oxo-hexa-decanoyl-ACP + acyl carrier protein + Carbon dioxide | cytoplasm | 2.3.1.41 | A225_RS11360 and (A225_RS22675 or A225_RS11380) | -
3OAR15M16: 15-methyl-3-oxo-hexa-decanoyl-ACPNADP+ oxidoreductase | 15-methyl-3-oxo-hexa-decanoyl-ACP + proton + Nicotinamide adenine dinucleotide phosphate - reduced <-> 15-methyl-3-hydroxy-hexa-decanoyl-ACP + Nicotinamide adenine dinucleotide phosphate | cytoplasm | 1.1.1.100 | A225_RS15805 or A225_RS07775 or A225_RS15075 or A225_RS22660 or A225_RS23805 or A225_RS09005 or A225_RS07390 or A225_RS13520 or A225_RS16315 or A225_RS10500 or A225_RS11370 | -
3HAD15M16: 15-methyl-3-hydroxy-hexa-decanoyl-ACP hydro-lyase | 15-methyl-3-hydroxy-hexa-decanoyl-ACP -> 15-methyl-trans-hexa-dec-2-enoyl-ACP + Water | cytoplasm | 4.2.1.59 | - | -
EAR15M16x: 15-methyl-trans-hexa-dec-2-enoyl-ACPNAD+ oxidoreductase (A-specific) | 15-methyl-trans-hexa-dec-2-enoyl-ACP + proton + Nicotinamide adenine dinucleotide - reduced -> 15-methyl-hexa-decanoyl-ACP + Nicotinamide adenine dinucleotide | cytoplasm | 1.3.1.9 | A225_RS12640 | -
3OAS4M3O6: 4-methyl-3-oxo-hexanoyl-ACPmalonyl-[acyl-carrier-protein] C-acyltransferase (decarboxylating) | 2-methylbutanoyl-ACP,2-methylbutyryl-ACP + proton + Malonyl-[acyl-carrier protein] -> 4-methyl-3-oxo-hexanoyl-ACP + acyl carrier protein + Carbon dioxide | cytoplasm | 2.3.1.41 | (A225_RS11380 or A225_RS22675) and A225_RS11360 | -
3OAR4M6: 4-methyl-3-oxo-hexanoyl-ACPNADP+ oxidoreductase | 4-methyl-3-oxo-hexanoyl-ACP + proton + Nicotinamide adenine dinucleotide phosphate - reduced <-> 4-methyl-3-hydroxy-hexanoyl-ACP + Nicotinamide adenine dinucleotide phosphate | cytoplasm | 1.1.1.100 | A225_RS11370 or A225_RS13520 or A225_RS16315 or A225_RS10500 or A225_RS07390 or A225_RS15805 or A225_RS15075 or A225_RS07775 or A225_RS23805 or A225_RS22660 or A225_RS09005 | -
3HAD4M6: 4-methyl-3-hydroxy-hexanoyl-ACP hydro-lyase | 4-methyl-3-hydroxy-hexanoyl-ACP -> 4-methyl-trans-hex-2-enoyl-ACP + Water | cytoplasm | 4.2.1.59 | - | -
EAR4M6x: 4-methyl-trans-hex-2-enoyl-ACPNAD+ oxidoreductase (A-specific) | 4-methyl-trans-hex-2-enoyl-ACP + proton + Nicotinamide adenine dinucleotide - reduced -> 4-methyl-hexanoyl-ACP + Nicotinamide adenine dinucleotide | cytoplasm | 1.3.1.9 | A225_RS12640 | -
3OAS4M6: 4-methyl-hexanoyl-ACPmalonyl-[acyl-carrier-protein] C-acyltransferase (decarboxylating) | 4-methyl-hexanoyl-ACP + proton + Malonyl-[acyl-carrier protein] -> 6-methyl-3-oxo-octanoyl-ACP + acyl carrier protein + Carbon dioxide | cytoplasm | 2.3.1.41 | (A225_RS22675 or A225_RS11380) and A225_RS11360 | -
3OAR6M8: 6-methyl-3-oxo-octanoyl-ACPNADP+ oxidoreductase | 6-methyl-3-oxo-octanoyl-ACP + proton + Nicotinamide adenine dinucleotide phosphate - reduced <-> 6-methyl-3-hydroxy-octanoyl-ACP + Nicotinamide adenine dinucleotide phosphate | cytoplasm | 1.1.1.100 | A225_RS07390 or A225_RS15805 or A225_RS15075 or A225_RS07775 or A225_RS09005 or A225_RS23805 or A225_RS22660 or A225_RS11370 or A225_RS13520 or A225_RS16315 or A225_RS10500 | -
3HAD6M8: 6-methyl-3-hydroxy-octanoyl-ACP hydro-lyase | 6-methyl-3-hydroxy-octanoyl-ACP -> 6-methyl-trans-oct-2-enoyl-ACP + Water | cytoplasm | 4.2.1.59 | - | -
EAR6M8x: 6-methyl-trans-oct-2-enoyl-ACPNAD+ oxidoreductase (A-specific) | 6-methyl-trans-oct-2-enoyl-ACP + proton + Nicotinamide adenine dinucleotide - reduced -> 6-methyl-octanoyl-ACP + Nicotinamide adenine dinucleotide | cytoplasm | 1.3.1.9 | A225_RS12640 | -
3OAS6M8: 6-methyl-octanoyl-ACPmalonyl-[acyl-carrier-protein] C-acyltransferase (decarboxylating) | 6-methyl-octanoyl-ACP + proton + Malonyl-[acyl-carrier protein] -> 8-methyl-3-oxo-decanoyl-ACP + acyl carrier protein + Carbon dioxide | cytoplasm | 2.3.1.41 | A225_RS11360 and (A225_RS11380 or A225_RS22675) | -
3OAR8M10: 8-methyl-3-oxo-decanoyl-ACPNADP+ oxidoreductase | 8-methyl-3-oxo-decanoyl-ACP + proton + Nicotinamide adenine dinucleotide phosphate - reduced <-> 8-methyl-3-hydroxy-decanoyl-ACP + Nicotinamide adenine dinucleotide phosphate | cytoplasm | 1.1.1.100 | A225_RS15805 or A225_RS15075 or A225_RS07775 or A225_RS23805 or A225_RS22660 or A225_RS09005 or A225_RS07390 or A225_RS13520 or A225_RS16315 or A225_RS10500 or A225_RS11370 | -
3HAD8M10: 8-methyl-3-hydroxy-decanoyl-ACP hydro-lyase | 8-methyl-3-hydroxy-decanoyl-ACP -> 8-methyl-trans-dec-2-enoyl-ACP + Water | cytoplasm | 4.2.1.59 | - | -
EAR8M10x: 8-methyl-trans-dec-2-enoyl-ACPNAD+ oxidoreductase (A-specific) | 8-methyl-trans-dec-2-enoyl-ACP + proton + Nicotinamide adenine dinucleotide - reduced -> 8-methyl-decanoyl-ACP + Nicotinamide adenine dinucleotide | cytoplasm | 1.3.1.9 | A225_RS12640 | -
3OAS8M10: 8-methyl-decanoyl-ACPmalonyl-[acyl-carrier-protein] C-acyltransferase (decarboxylating) | 8-methyl-decanoyl-ACP + proton + Malonyl-[acyl-carrier protein] -> 10-methyl-3-oxo-dodecanoyl-ACP + acyl carrier protein + Carbon dioxide | cytoplasm | 2.3.1.41 | (A225_RS11380 or A225_RS22675) and A225_RS11360 | -
3OAR10M12: 10-methyl-3-oxo-dodecanoyl-ACPNADP+ oxidoreductase | 10-methyl-3-oxo-dodecanoyl-ACP + proton + Nicotinamide adenine dinucleotide phosphate - reduced <-> 10-methyl-3-hydroxy-dodecanoyl-ACP + Nicotinamide adenine dinucleotide phosphate | cytoplasm | 1.1.1.100 | A225_RS07390 or A225_RS15805 or A225_RS23805 or A225_RS22660 or A225_RS09005 or A225_RS15075 or A225_RS07775 or A225_RS11370 or A225_RS16315 or A225_RS13520 or A225_RS10500 | -
3HAD10M12: 10-methyl-3-hydroxy-dodecanoyl-ACP hydro-lyase | 10-methyl-3-hydroxy-dodecanoyl-ACP -> 10-methyl-trans-dodec-2-enoyl-ACP + Water | cytoplasm | 4.2.1.59 | - | -
EAR10M12x: 10-methyl-trans-dodec-2-enoyl-ACPNAD+ oxidoreductase (A-specific) | 10-methyl-trans-dodec-2-enoyl-ACP + proton + Nicotinamide adenine dinucleotide - reduced -> 10-methyl-dodecanoyl-ACP + Nicotinamide adenine dinucleotide | cytoplasm | 1.3.1.9 | A225_RS12640 | -
3OAS10M12: 10-methyl-dodecanoyl-ACPmalonyl-[acyl-carrier-protein] C-acyltransferase (decarboxylating) | 10-methyl-dodecanoyl-ACP + proton + Malonyl-[acyl-carrier protein] -> 12-methyl-3-oxo-tetra-decanoyl-ACP + acyl carrier protein + Carbon dioxide | cytoplasm | 2.3.1.41 | (A225_RS11380 or A225_RS22675) and A225_RS11360 | -
3OAR12M14: 12-methyl-3-oxo-tetra-decanoyl-ACPNADP+ oxidoreductase | 12-methyl-3-oxo-tetra-decanoyl-ACP + proton + Nicotinamide adenine dinucleotide phosphate - reduced <-> 12-methyl-3-hydroxy-tetra-decanoyl-ACP + Nicotinamide adenine dinucleotide phosphate | cytoplasm | 1.1.1.100 | A225_RS10500 or A225_RS16315 or A225_RS13520 or A225_RS11370 or A225_RS22660 or A225_RS23805 or A225_RS09005 or A225_RS15075 or A225_RS07775 or A225_RS15805 or A225_RS07390 | -
3HAD12M14: 12-methyl-3-hydroxy-tetra-decanoyl-ACP hydro-lyase | 12-methyl-3-hydroxy-tetra-decanoyl-ACP -> 12-methyl-trans-tetra-dec-2-enoyl-ACP + Water | cytoplasm | 4.2.1.59 | - | -
EAR12M14x: 12-methyl-trans-tetra-dec-2-enoyl-ACPNAD+ oxidoreductase (A-specific) | 12-methyl-trans-tetra-dec-2-enoyl-ACP + proton + Nicotinamide adenine dinucleotide - reduced -> 12-methyl-tetra-decanoyl-ACP + Nicotinamide adenine dinucleotide | cytoplasm | 1.3.1.9 | A225_RS12640 | -
3OAS12M14: 12-methyl-tetra-decanoyl-ACPmalonyl-[acyl-carrier-protein] C-acyltransferase (decarboxylating) | 12-methyl-tetra-decanoyl-ACP + proton + Malonyl-[acyl-carrier protein] -> 14-methyl-3-oxo-hexa-decanoyl-ACP + acyl carrier protein + Carbon dioxide | cytoplasm | 2.3.1.41 | (A225_RS11380 or A225_RS22675) and A225_RS11360 | -
3OAR14M16: 14-methyl-3-oxo-hexa-decanoyl-ACPNADP+ oxidoreductase | 14-methyl-3-oxo-hexa-decanoyl-ACP + proton + Nicotinamide adenine dinucleotide phosphate - reduced <-> 14-methyl-3-hydroxy-hexa-decanoyl-ACP + Nicotinamide adenine dinucleotide phosphate | cytoplasm | 1.1.1.100 | A225_RS11370 or A225_RS10500 or A225_RS13520 or A225_RS16315 or A225_RS07390 or A225_RS07775 or A225_RS15075 or A225_RS23805 or A225_RS22660 or A225_RS09005 or A225_RS15805 | -
3HAD14M16: 14-methyl-3-hydroxy-hexa-decanoyl-ACP hydro-lyase | 14-methyl-3-hydroxy-hexa-decanoyl-ACP -> 14-methyl-trans-hexa-dec-2-enoyl-ACP + Water | cytoplasm | 4.2.1.59 | - | -
EAR14M16x: 14-methyl-trans-hexa-dec-2-enoyl-ACPNAD+ oxidoreductase (A-specific) | 14-methyl-trans-hexa-dec-2-enoyl-ACP + proton + Nicotinamide adenine dinucleotide - reduced -> 14-methyl-hexa-decanoyl-ACP + Nicotinamide adenine dinucleotide | cytoplasm | 1.3.1.9 | A225_RS12640 | -
EAR100x: enoyl-[acyl-carrier-protein] reductase (NADH) (n-C10:0) | proton + Nicotinamide adenine dinucleotide - reduced + trans-Dec-2-enoyl-[acyl-carrier protein] -> Decanoyl-ACP (n-C10:0ACP) + Nicotinamide adenine dinucleotide | cytoplasm | 1.3.1.9 | A225_RS12640 | -
3OAS120: 3-oxoacyl-[acyl-carrier-protein] synthase (n-C12:0) | Decanoyl-ACP (n-C10:0ACP) + proton + Malonyl-[acyl-carrier protein] -> 3-Oxododecanoyl-[acyl-carrier protein] + acyl carrier protein + Carbon dioxide | cytoplasm | 2.3.1.41 | ((A225_RS11380 or A225_RS22675) and A225_RS11360) or A225_RS20715 | -
3OAR120: 3-oxoacyl-[acyl-carrier-protein] reductase (n-C12:0) | 3-Oxododecanoyl-[acyl-carrier protein] + proton + Nicotinamide adenine dinucleotide phosphate - reduced <-> (R)-3-Hydroxydodecanoyl-[acyl-carrier protein] + Nicotinamide adenine dinucleotide phosphate | cytoplasm | 1.1.1.100 | A225_RS16315 or A225_RS13520 or A225_RS10500 or A225_RS11370 or A225_RS15805 or A225_RS09005 or A225_RS23805 or A225_RS22660 or A225_RS07775 or A225_RS15075 or A225_RS07390 | -
EAR10M11x: 10-methyl-trans-undec-2-enoyl-ACPNAD+ oxidoreductase (A-specific) | 10-methyl-trans-undec-2-enoyl-ACP + proton + Nicotinamide adenine dinucleotide - reduced -> 10-methyl-undecanoyl-ACP + Nicotinamide adenine dinucleotide | cytoplasm | 1.3.1.9 | A225_RS12640 | -
3OAS10M11: 10-methyl-undecanoyl-ACPmalonyl-[acyl-carrier-protein] C-acyltransferase (decarboxylating) | 10-methyl-undecanoyl-ACP + proton + Malonyl-[acyl-carrier protein] -> 12-methyl-3-oxo-tridecanoyl-ACP + acyl carrier protein + Carbon dioxide | cytoplasm | 2.3.1.41 | A225_RS11360 and (A225_RS11380 or A225_RS22675) | -
3OAR12M13: 12-methyl-3-oxo-tridecanoyl-ACPNADP+ oxidoreductase | 12-methyl-3-oxo-tridecanoyl-ACP + proton + Nicotinamide adenine dinucleotide phosphate - reduced <-> 12-methyl-3-hydroxy-tridecanoyl-ACP + Nicotinamide adenine dinucleotide phosphate | cytoplasm | 1.1.1.100 | A225_RS11370 or A225_RS16315 or A225_RS13520 or A225_RS10500 or A225_RS07390 or A225_RS15805 or A225_RS23805 or A225_RS09005 or A225_RS22660 or A225_RS15075 or A225_RS07775 | -
EAR120x: enoyl-[acyl-carrier-protein] reductase (NADH) (n-C12:0) | proton + Nicotinamide adenine dinucleotide - reduced + trans-Dodec-2-enoyl-[acyl-carrier protein] -> Dodecanoyl-ACP (n-C12:0ACP) + Nicotinamide adenine dinucleotide | cytoplasm | 1.3.1.9 | A225_RS12640 | -
EAR12M13x: 12-methyl-trans-tridec-2-enoyl-ACPNAD+ oxidoreductase (A-specific) | 12-methyl-trans-tridec-2-enoyl-ACP + proton + Nicotinamide adenine dinucleotide - reduced -> 12-methyl-tridecanoyl-ACP + Nicotinamide adenine dinucleotide | cytoplasm | 1.3.1.9 | A225_RS12640 | -
3OAS12M13: 12-methyl-tridecanoyl-ACPmalonyl-[acyl-carrier-protein] C-acyltransferase (decarboxylating) | 12-methyl-tridecanoyl-ACP + proton + Malonyl-[acyl-carrier protein] -> 14-methyl-3-oxo-pentadecanoyl-ACP + acyl carrier protein + Carbon dioxide | cytoplasm | 2.3.1.41 | (A225_RS11380 or A225_RS22675) and A225_RS11360 | -
3OAR14M15: 14-methyl-3-oxo-pentadecanoyl-ACPNADP+ oxidoreductase | 14-methyl-3-oxo-pentadecanoyl-ACP + proton + Nicotinamide adenine dinucleotide phosphate - reduced <-> 14-methyl-3-hydroxy-pentadecanoyl-ACP + Nicotinamide adenine dinucleotide phosphate | cytoplasm | 1.1.1.100 | A225_RS22660 or A225_RS23805 or A225_RS09005 or A225_RS15075 or A225_RS07775 or A225_RS15805 or A225_RS07390 or A225_RS10500 or A225_RS16315 or A225_RS13520 or A225_RS11370 | -
EAR140x: enoyl-[acyl-carrier-protein] reductase (NADH) (n-C14:0) | proton + Nicotinamide adenine dinucleotide - reduced + trans-Tetradec-2-enoyl-[acyl-carrier protein] -> Myristoyl-ACP (n-C14:0ACP) + Nicotinamide adenine dinucleotide | cytoplasm | 1.3.1.9 | A225_RS12640 | -
3OAS160: 3-oxoacyl-[acyl-carrier-protein] synthase (n-C16:0) | proton + Malonyl-[acyl-carrier protein] + Myristoyl-ACP (n-C14:0ACP) -> 3-Oxohexadecanoyl-[acyl-carrier protein] + acyl carrier protein + Carbon dioxide | cytoplasm | 2.3.1.41 | (A225_RS11360 and (A225_RS11380 or A225_RS22675)) or A225_RS20715 | -
3OAR160: 3-oxoacyl-[acyl-carrier-protein] reductase (n-C16:0) | 3-Oxohexadecanoyl-[acyl-carrier protein] + proton + Nicotinamide adenine dinucleotide phosphate - reduced <-> R-3-hydroxypalmitoyl-[acyl-carrier protein] + Nicotinamide adenine dinucleotide phosphate | cytoplasm | 1.1.1.100 | A225_RS11370 or A225_RS16315 or A225_RS13520 or A225_RS10500 or A225_RS07390 or A225_RS15805 or A225_RS22660 or A225_RS23805 or A225_RS09005 or A225_RS15075 or A225_RS07775 | -
EAR14M15x: 14-methyl-trans-pentadec-2-enoyl-ACPNAD+ oxidoreductase (A-specific) | 14-methyl-trans-pentadec-2-enoyl-ACP + proton + Nicotinamide adenine dinucleotide - reduced -> 14-methyl-pentadecanoyl-ACP + Nicotinamide adenine dinucleotide | cytoplasm | 1.3.1.9 | A225_RS12640 | -
EAR160x: enoyl-[acyl-carrier-protein] reductase (NADH) (n-C16:0) | proton + Nicotinamide adenine dinucleotide - reduced + trans-Hexadec-2-enoyl-[acyl-carrier protein] -> Nicotinamide adenine dinucleotide + Palmitoyl-ACP (n-C16:0ACP) | cytoplasm | 1.3.1.9 | A225_RS12640 | -
3OAS180: 3-oxoacyl-[acyl-carrier-protein] synthase (n-C18:0) | proton + Malonyl-[acyl-carrier protein] + Palmitoyl-ACP (n-C16:0ACP) -> 3-Oxooctadecanoyl-[acyl-carrier protein] + acyl carrier protein + Carbon dioxide | cytoplasm | 2.3.1.41 | (A225_RS22675 or A225_RS11380) and A225_RS11360 | -
3OAR180: 3-oxoacyl-[acyl-carrier-protein] reductase (n-C18:0) | 3-Oxooctadecanoyl-[acyl-carrier protein] + proton + Nicotinamide adenine dinucleotide phosphate - reduced <-> (R)-3-Hydroxyoctadecanoyl-[acyl-carrier protein] + Nicotinamide adenine dinucleotide phosphate | cytoplasm | 1.1.1.100 | A225_RS07390 or A225_RS23805 or A225_RS22660 or A225_RS09005 or A225_RS07775 or A225_RS15075 or A225_RS15805 or A225_RS11370 or A225_RS10500 or A225_RS16315 or A225_RS13520 | -
EAR180x: enoyl-[acyl-carrier-protein] reductase (NADH) (n-C18:0) | proton + Nicotinamide adenine dinucleotide - reduced + trans-octadec-2-enoyl-[acyl-carrier protein] -> Nicotinamide adenine dinucleotide + Octadecanoyl-ACP (n-C18:0ACP) | cytoplasm | 1.3.1.9 | A225_RS12640 | -
EAR40x: enoyl-[acyl-carrier-protein] reductase (NADH) (n-C4:0) | But-2-enoyl-[acyl-carrier protein] + proton + Nicotinamide adenine dinucleotide - reduced -> Butyryl-ACP (n-C4:0ACP) + Nicotinamide adenine dinucleotide | cytoplasm | 1.3.1.9 | A225_RS12640 | -
3OAS60: 3-oxoacyl-[acyl-carrier-protein] synthase (n-C6:0) | Butyryl-ACP (n-C4:0ACP) + proton + Malonyl-[acyl-carrier protein] -> 3-Oxohexanoyl-[acyl-carrier protein] + acyl carrier protein + Carbon dioxide | cytoplasm | 2.3.1.41 | (A225_RS11360 and (A225_RS11380 or A225_RS22675)) or A225_RS20715 | -
3OAR60: 3-oxoacyl-[acyl-carrier-protein] reductase (n-C6:0) | 3-Oxohexanoyl-[acyl-carrier protein] + proton + Nicotinamide adenine dinucleotide phosphate - reduced <-> (R)-3-Hydroxyhexanoyl-[acyl-carrier protein] + Nicotinamide adenine dinucleotide phosphate | cytoplasm | 1.1.1.100 | A225_RS11370 or A225_RS10500 or A225_RS16315 or A225_RS13520 or A225_RS07390 or A225_RS23805 or A225_RS09005 or A225_RS22660 or A225_RS07775 or A225_RS15075 or A225_RS15805 | -
EAR4M5x: 4-methyl-trans-pent-2-enoyl-ACPNAD+ oxidoreductase (A-specific) | 4-methyl-trans-pent-2-enoyl-ACP + proton + Nicotinamide adenine dinucleotide - reduced -> 4-methyl-pentanoyl-ACP + Nicotinamide adenine dinucleotide | cytoplasm | 1.3.1.9 | A225_RS12640 | -
3OAS4M5: 4-methyl-pentanoyl-ACPmalonyl-[acyl-carrier-protein] C-acyltransferase (decarboxylating) | 4-methyl-pentanoyl-ACP + proton + Malonyl-[acyl-carrier protein] -> 6-methyl-3-oxo-heptanoyl-ACP + acyl carrier protein + Carbon dioxide | cytoplasm | 2.3.1.41 | (A225_RS22675 or A225_RS11380) and A225_RS11360 | -
3OAR6M7: 6-methyl-3-oxo-heptanoyl-ACPNADP+ oxidoreductase | 6-methyl-3-oxo-heptanoyl-ACP + proton + Nicotinamide adenine dinucleotide phosphate - reduced <-> 6-methyl-3-hydroxy-heptanoyl-ACP + Nicotinamide adenine dinucleotide phosphate | cytoplasm | 1.1.1.100 | A225_RS11370 or A225_RS10500 or A225_RS13520 or A225_RS16315 or A225_RS07390 or A225_RS15075 or A225_RS07775 or A225_RS09005 or A225_RS23805 or A225_RS22660 or A225_RS15805 | -
EAR60x: enoyl-[acyl-carrier-protein] reductase (NADH) (n-C6:0) | proton + Nicotinamide adenine dinucleotide - reduced + trans-Hex-2-enoyl-[acyl-carrier protein] -> Hexanoyl-ACP (n-C6:0ACP) + Nicotinamide adenine dinucleotide | cytoplasm | 1.3.1.9 | A225_RS12640 | -
3OAS80: 3-oxoacyl-[acyl-carrier-protein] synthase (n-C8:0) | proton + Hexanoyl-ACP (n-C6:0ACP) + Malonyl-[acyl-carrier protein] -> 3-Oxooctanoyl-[acyl-carrier protein] + acyl carrier protein + Carbon dioxide | cytoplasm | 2.3.1.41 | (A225_RS11360 and (A225_RS22675 or A225_RS11380)) or A225_RS20715 | -
3OAR80: 3-oxoacyl-[acyl-carrier-protein] reductase (n-C8:0) | 3-Oxooctanoyl-[acyl-carrier protein] + proton + Nicotinamide adenine dinucleotide phosphate - reduced <-> (R)-3-Hydroxyoctanoyl-[acyl-carrier protein] + Nicotinamide adenine dinucleotide phosphate | cytoplasm | 1.1.1.100 | A225_RS10500 or A225_RS16315 or A225_RS13520 or A225_RS11370 or A225_RS23805 or A225_RS22660 or A225_RS09005 or A225_RS07775 or A225_RS15075 or A225_RS15805 or A225_RS07390 | -
EAR6M7x: 6-methyl-trans-hept-2-enoyl-ACPNAD+ oxidoreductase (A-specific) | 6-methyl-trans-hept-2-enoyl-ACP + proton + Nicotinamide adenine dinucleotide - reduced -> 6-methyl-heptanoyl-ACP + Nicotinamide adenine dinucleotide | cytoplasm | 1.3.1.9 | A225_RS12640 | -
3OAS6M7: 6-methyl-heptanoyl-ACPmalonyl-[acyl-carrier-protein] C-acyltransferase (decarboxylating) | 6-methyl-heptanoyl-ACP + proton + Malonyl-[acyl-carrier protein] -> 8-methyl-3-oxo-nonanoyl-ACP + acyl carrier protein + Carbon dioxide | cytoplasm | 2.3.1.41 | (A225_RS22675 or A225_RS11380) and A225_RS11360 | -
3OAR8M9: 8-methyl-3-oxo-nonanoyl-ACPNADP+ oxidoreductase | 8-methyl-3-oxo-nonanoyl-ACP + proton + Nicotinamide adenine dinucleotide phosphate - reduced <-> 8-methyl-3-hydroxy-nonanoyl-ACP + Nicotinamide adenine dinucleotide phosphate | cytoplasm | 1.1.1.100 | A225_RS10500 or A225_RS16315 or A225_RS13520 or A225_RS11370 or A225_RS23805 or A225_RS22660 or A225_RS09005 or A225_RS07775 or A225_RS15075 or A225_RS15805 or A225_RS07390 | -
EAR80x: enoyl-[acyl-carrier-protein] reductase (NADH) (n-C8:0) | proton + Nicotinamide adenine dinucleotide - reduced + trans-Oct-2-enoyl-[acyl-carrier protein] -> Nicotinamide adenine dinucleotide + Octanoyl-ACP (n-C8:0ACP) | cytoplasm | 1.3.1.9 | A225_RS12640 | -
3OAS100: 3-oxoacyl-[acyl-carrier-protein] synthase (n-C10:0) | proton + Malonyl-[acyl-carrier protein] + Octanoyl-ACP (n-C8:0ACP) -> 3-Oxodecanoyl-[acyl-carrier protein] + acyl carrier protein + Carbon dioxide | cytoplasm | 2.3.1.41 | (A225_RS11360 and (A225_RS22675 or A225_RS11380)) or A225_RS20715 | -
3OAR100: 3-oxoacyl-[acyl-carrier-protein] reductase (n-C10:0) | 3-Oxodecanoyl-[acyl-carrier protein] + proton + Nicotinamide adenine dinucleotide phosphate - reduced <-> (R)-3-Hydroxydecanoyl-[acyl-carrier protein] + Nicotinamide adenine dinucleotide phosphate | cytoplasm | 1.1.1.100 | A225_RS07390 or A225_RS15805 or A225_RS07775 or A225_RS15075 or A225_RS23805 or A225_RS22660 or A225_RS09005 or A225_RS11370 or A225_RS13520 or A225_RS16315 or A225_RS10500 | -
EAR8M9x: 8-methyl-trans-non-2-enoyl-ACPNAD+ oxidoreductase (A-specific) | 8-methyl-trans-non-2-enoyl-ACP + proton + Nicotinamide adenine dinucleotide - reduced -> 8-methyl-nonanoyl-ACP + Nicotinamide adenine dinucleotide | cytoplasm | 1.3.1.9 | A225_RS12640 | -
3OAS8M9: 8-methyl-nonanoyl-ACPmalonyl-[acyl-carrier-protein] C-acyltransferase (decarboxylating) | 8-methyl-nonanoyl-ACP + proton + Malonyl-[acyl-carrier protein] -> 10-methyl-3-oxo-undecanoyl-ACP + acyl carrier protein + Carbon dioxide | cytoplasm | 2.3.1.41 | (A225_RS11380 or A225_RS22675) and A225_RS11360 | -
3OAR10M11: 10-methyl-3-oxo-undecanoyl-ACPNADP+ oxidoreductase | 10-methyl-3-oxo-undecanoyl-ACP + proton + Nicotinamide adenine dinucleotide phosphate - reduced <-> 10-methyl-3-hydroxy-undecanoyl-ACP + Nicotinamide adenine dinucleotide phosphate | cytoplasm | 1.1.1.100 | A225_RS07390 or A225_RS22660 or A225_RS23805 or A225_RS09005 or A225_RS15075 or A225_RS07775 or A225_RS15805 or A225_RS11370 or A225_RS10500 or A225_RS16315 or A225_RS13520 | -
ECOAH12: 3-hydroxyacyl-CoA dehydratase (3-hydroxyisobutyryl-CoA) | 2-Methylprop-2-enoyl-CoA + Water -> (S)-3-Hydroxyisobutyryl-CoA | cytoplasm | 4.2.1.17 | A225_RS20765 or A225_RS01045 | -
ECOAH9: 2-Methylprop-2-enoyl-CoA (2-Methylbut-2-enoyl-CoA) | 2-methylcrotonoyl-CoA(4-) + Water <-> (2S,3S)-3-hydroxy-2-methylbutanoyl-CoA(4-) | cytoplasm | 4.2.1.17 | A225_RS01045 or A225_RS20765 | -
HACD9: 3-hydroxyacyl-CoA dehydrogenase (2-Methylacetoacetyl-CoA) | (2S,3S)-3-hydroxy-2-methylbutanoyl-CoA(4-) + Nicotinamide adenine dinucleotide <-> 2-methylacetoacetyl-CoA(4-) + proton + Nicotinamide adenine dinucleotide - reduced | cytoplasm | 1.1.1.35 | (A225_RS20765 or A225_RS01045) and unknown gene | -
FACOAL140i: Fatty-Acid- Coenzyme A Ligase (Tetradecanoate) | ATP + Coenzyme A + tetradecanoate (n-C14:0) -> AMP + Diphosphate + Tetradecanoyl-CoA (n-C14:0CoA) | cytoplasm | 6.2.1.3 | A225_RS17685 or A225_RS23795 | -
FACOAL160i: C160 Fatty Acid Activation | ATP + Coenzyme A + Hexadecanoate (n-C16:0) -> AMP + Palmitoyl-CoA (n-C16:0CoA) + Diphosphate | cytoplasm | 6.2.1.3 | A225_RS23795 or A225_RS17685 | -
FACOAL161: Fatty-Acid- Coenzyme A Ligase (Hexadecenoate) | ATP + Coenzyme A + Hexadecenoate (n-C16:1) <-> AMP + Hexadecenoyl-CoA (n-C16:1CoA) + Diphosphate | cytoplasm | - | A225_RS17685 or A225_RS23795 | -
FACOAL180i: C180 Fatty Acid Activation | ATP + Coenzyme A + octadecanoate (n-C18:0) -> AMP + Diphosphate + Stearoyl-CoA (n-C18:0CoA) | cytoplasm | 6.2.1.3 | A225_RS23795 or A225_RS17685 | -
FACOAL181i: C181 Fatty Acid Activation | ATP + Coenzyme A + octadecenoate (n-C18:1) -> AMP + Octadecenoyl-CoA (n-C18:1CoA) + Diphosphate | cytoplasm | 6.2.1.3 | A225_RS23795 or A225_RS17685 | -
FACOALAI15: fatty-acid--CoA ligase (ANTEISO15) | ATP + Coenzyme A + Fatty acid (Anteiso-C15:0) <-> fa4coa,Anteiso-C15:0 CoA Anteisopentadecanoyl-CoA + AMP + Diphosphate | cytoplasm | 6.2.1.3 | A225_RS23795 or A225_RS17685 | -
FACOALAI17: fatty-acid--CoA ligase (ANTEISO17) | ATP + Coenzyme A + Fatty acid (Anteiso-C17:0) <-> fa12coa,Anteiso-C17:0 CoA Anteisoheptadecanoyl-CoA + AMP + Diphosphate | cytoplasm | 6.2.1.3 | A225_RS23795 or A225_RS17685 | -
FACOALI14: fatty-acid--CoA ligase (ISO14) | ATP + Coenzyme A + Fatty acid (Iso-C14:0) <-> AMP + fa1coa,Iso-C14:0 CoA Isotetradecanoyl-CoA + Diphosphate | cytoplasm | 6.2.1.3 | A225_RS17685 or A225_RS23795 | -
FACOALI15: fatty-acid--CoA ligase (ISO15) | ATP + Coenzyme A + Fatty acid (Iso-C15:0) <-> AMP + fa3coa,Iso-C15:0 CoA Isopentadecanoyl-CoA + Diphosphate | cytoplasm | 6.2.1.3 | A225_RS17685 or A225_RS23795 | -
FACOALI16: fatty-acid--CoA ligase (ISO16) | ATP + Coenzyme A + Fatty acid (iso-C16:0) <-> AMP + fa6coa,Iso-C16:0 CoA Isohexadecanoyl-CoA + Diphosphate | cytoplasm | 6.2.1.3 | A225_RS23795 or A225_RS17685 | -
FACOALI17: fatty-acid--CoA ligase (ISO17) | ATP + Coenzyme A + Fatty acid (Iso-C17:0) <-> AMP + fa11coa, Iso-C17:0 CoA Isoheptadecanoyl-CoA + Diphosphate | cytoplasm | 6.2.1.3 | A225_RS23795 or A225_RS17685 | -
HACD1: 3-hydroxyacyl-CoA dehydrogenase (acetoacetyl-CoA) | Acetoacetyl-CoA + proton + Nicotinamide adenine dinucleotide - reduced <-> (S)-3-hydroxybutanoyl-CoA(4-) + Nicotinamide adenine dinucleotide | cytoplasm | 1.1.1.35 | (A225_RS20765 or A225_RS01045) and unknown gene | -
ECOAH1: 3-hydroxyacyl-CoA dehydratase (3-hydroxybutanoyl-CoA) | (S)-3-hydroxybutanoyl-CoA(4-) <-> crotonoyl-CoA(4-) + Water | cytoplasm | 4.2.1.17 | A225_RS20765 or A225_RS01045 | -
HACD2: 3-hydroxyacyl-CoA dehydrogenase (3-oxohexanoyl-CoA) | 3-Oxohexanoyl-CoA + proton + Nicotinamide adenine dinucleotide - reduced <-> (S)-3-Hydroxyhexanoyl-CoA + Nicotinamide adenine dinucleotide | cytoplasm | 1.1.1.35 | (A225_RS20765 or A225_RS01045) and unknown gene | -
HACD3: 3-hydroxyacyl-CoA dehydrogenase (3-oxooctanoyl-CoA) | 3-Oxooctanoyl-CoA + proton + Nicotinamide adenine dinucleotide - reduced <-> (S)-3-Hydroxyoctanoyl-CoA + Nicotinamide adenine dinucleotide | cytoplasm | 1.1.1.35 | unknown gene and (A225_RS01045 or A225_RS20765) | -
ECOAH3: 3-hydroxyacyl-CoA dehydratase (3-hydroxyoctanoyl-CoA) | (S)-3-Hydroxyoctanoyl-CoA <-> Water + trans-Oct-2-enoyl-CoA | cytoplasm | 4.2.1.17 | A225_RS01045 or A225_RS20765 | -
HACD4: 3-hydroxyacyl-CoA dehydrogenase (3-oxodecanoyl-CoA) | 3-Oxodecanoyl-CoA + proton + Nicotinamide adenine dinucleotide - reduced <-> (S)-3-Hydroxydecanoyl-CoA + Nicotinamide adenine dinucleotide | cytoplasm | 1.1.1.35 | unknown gene and (A225_RS20765 or A225_RS01045) | -
ECOAH4: 3-hydroxyacyl-CoA dehydratase (3-hydroxydecanoyl-CoA) | (S)-3-Hydroxydecanoyl-CoA <-> trans-Dec-2-enoyl-CoA + Water | cytoplasm | 4.2.1.17 | A225_RS01045 or A225_RS20765 | -
HACD5: 3-hydroxyacyl-CoA dehydrogenase (3-oxododecanoyl-CoA) | 3-Oxododecanoyl-CoA + proton + Nicotinamide adenine dinucleotide - reduced <-> (S)-3-Hydroxydodecanoyl-CoA + Nicotinamide adenine dinucleotide | cytoplasm | 1.1.1.35 | unknown gene and (A225_RS01045 or A225_RS20765) | -
ECOAH5: 3-hydroxyacyl-CoA dehydratase (3-hydroxydodecanoyl-CoA) | (S)-3-Hydroxydodecanoyl-CoA <-> trans-Dodec-2-enoyl-CoA + Water | cytoplasm | 4.2.1.17 | A225_RS01045 or A225_RS20765 | -
HACD6: 3-hydroxyacyl-CoA dehydrogenase (3-oxotetradecanoyl-CoA) | 3-Oxotetradecanoyl-CoA + proton + Nicotinamide adenine dinucleotide - reduced <-> (S)-3-Hydroxytetradecanoyl-CoA + Nicotinamide adenine dinucleotide | cytoplasm | 1.1.1.35 | (A225_RS01045 or A225_RS20765) and unknown gene | -
ECOAH6: 3-hydroxyacyl-CoA dehydratase (3-hydroxytetradecanoyl-CoA) | (S)-3-Hydroxytetradecanoyl-CoA <-> Water + trans-Tetradec-2-enoyl-CoA | cytoplasm | 4.2.1.17 | A225_RS20765 or A225_RS01045 | -
HACD7: 3-hydroxyacyl-CoA dehydrogenase (3-oxohexadecanoyl-CoA) | 3-oxopalmitoyl-CoA(4-) + proton + Nicotinamide adenine dinucleotide - reduced <-> (S)-3-Hydroxyhexadecanoyl-CoA + Nicotinamide adenine dinucleotide | cytoplasm | 1.1.1.35 | unknown gene and (A225_RS20765 or A225_RS01045) | -
ECOAH7: 3-hydroxyacyl-CoA dehydratase (3-hydroxyhexadecanoyl-CoA) | (S)-3-Hydroxyhexadecanoyl-CoA <-> Water + trans-Hexadec-2-enoyl-CoA | cytoplasm | 4.2.1.17 | A225_RS20765 or A225_RS01045 | -
HADPCOADH3: 3-hydroxyadipyl-CoA dehydrogenase (NADH) | (3S)-3-Hydroxyadipyl-CoA + Nicotinamide adenine dinucleotide -> proton + Nicotinamide adenine dinucleotide - reduced + 3-Oxoadipyl-CoA | cytoplasm | 1.1.1.35 | unknown gene and (A225_RS20765 or A225_RS01045) | -
KAS14: beta-ketoacyl-ACP synthase | Acetyl-ACP + proton + Malonyl-[acyl-carrier protein] -> acyl carrier protein + Acetoacetyl-ACP + Carbon dioxide | cytoplasm | 2.3.1.41 | (A225_RS11360 and (A225_RS11380 or A225_RS22675)) or A225_RS20715 | -
3OAR40: 3-oxoacyl-[acyl-carrier-protein] reductase (n-C4:0) | Acetoacetyl-ACP + proton + Nicotinamide adenine dinucleotide phosphate - reduced <-> (3R)-3-Hydroxyacyl-[acyl-carrier protein] + Nicotinamide adenine dinucleotide phosphate | cytoplasm | 1.1.1.100 | A225_RS23805 or A225_RS09005 or A225_RS22660 or A225_RS15075 or A225_RS07775 or A225_RS15805 or A225_RS07390 or A225_RS10500 or A225_RS16315 or A225_RS13520 or A225_RS11370 | -